One subsystem of AGORA2 Streptococcus anginosus SK52, a genome-scale metabolic model of Streptococcus anginosus SK52, version 2.01: 5 reactions and 7 genes.

- H+ + L-histidine → CO2 + Histamine in the cytosol. Histidine Decarboxylase (EC 4.1.1.22, 4.1.1.28), encoded by ppc [WP_003032479.1] or B6C93_RS04705.
- H2O + L-Histidinol phosphate → L-Histidinol + phosphate in the cytosol. histidinol-phosphatase (EC 3.1.3.15), encoded by 1000570.3.1211_11.peg.
- 4-Imidazolone-5-propanoate + H2O → N-Formimidoyl-L-glutamate + H+ in the cytosol. Imidazolonepropionase (EC 3.5.2.7), encoded by EL079_RS08415 [WP_003030603.1] or B6C93_RS05810.
- N-Formimidoyl-L-glutamate + H2O + H+ → Formamide + L-glutamate in the cytosol. formimidoylglutamase (EC 3.5.3.8), encoded by B6C93_RS08650.
- H2O + N-Formyl-L-aspartate ⇌ L-aspartate + Formate in the cytosol. N-Formyl-L-aspartate amidohydrolase, encoded by B6C93_RS06980.

Genes: B6C93_RS08650, ppc, B6C93_RS04705, 1000570.3.1211_11.peg, EL079_RS08415, B6C93_RS05810, B6C93_RS06980

Subsystem: Histidine metabolism